Path2Models BMID000000141900: Riboflavin metabolism
Organism: Arthrobacter arilaitensis (strain DSM 16368 / CIP 108037 / JCM 13566 / Re117)
12 reactions and 18 genes.
The model assigns no subsystems; reactions are grouped by the KEGG pathway of their KEGG reaction, so a group may be only a fragment of its pathway. Arrows are two-way because the pipeline did not curate directions.

1. ATP:FMN adenylyltransferase, EC 2.7.7.2
   H(+) + ATP + flavin mononucleotide <-> diphosphate(3-) + FAD  (intracellular)
   Genes: AARI_RS05760 or MetaCyc_GI6T_1114_MONOMER

2. GTP 7,8-8,9-dihydrolase (diphosphate-forming), EC 3.5.4.25
   3 H2O + GTP <-> 2 H(+) + diphosphate(3-) + formate + 2,5-diamino-4-hydroxy-6-(5-phosphonatoribosylamino)pyrimidine(3-)  (intracellular)
   Genes: AARI_RS10675 or MetaCyc_GI6T_2128_MONOMER

3. 2,5-Diamino-6-hydroxy-4-(5-phosphoribosylamino)-pyrimidine 2-aminohydrolase, EC 3.5.4.26
   H(+) + H2O + 2,5-diamino-4-hydroxy-6-(5-phosphonatoribosylamino)pyrimidine(3-) <-> NH4(+) + 5-amino-6-(5-phospho-D-ribosylamino)uracil  (intracellular)
   Genes: ribD or MetaCyc_GI6T_2130_MONOMER

4. 5-amino-6-(5-phosphoribitylamino)uracil:NADP+ 1'-oxidoreductase, EC 1.1.1.193
   H(+) + 5-amino-6-(5-phospho-D-ribosylamino)uracil + NADPH <-> 5-amino-6-(5-phospho-D-ribitylamino)uracil + NADP(+)  (intracellular)
   Genes: ribD or MetaCyc_GI6T_2130_MONOMER

5. R07280, EC 3.1.3.-
   5-amino-6-(D-ribitylamino)uracil + phosphate <-> 5-amino-6-(5-phospho-D-ribitylamino)uracil + H2O  (intracellular)

6. FMNH2:NADP+ oxidoreductase, EC 1.5.1.-, 1.5.1.29, 1.5.1.38, 1.5.1.39
   2 H(+) + flavin mononucleotide + NADPH <-> FMNH2 + NADP(+)  (intracellular)
   Genes: AARI_RS03590 or MetaCyc_GI6T_671_MONOMER or MetaCyc_GI6T_1081_MONOMER or MetaCyc_GI6T_2936_MONOMER or MetaCyc_GI6T_3233_MONOMER or MetaCyc_GI6T_3236_MONOMER

7. FMNH2:NAD+ oxidoreductase, EC 1.5.1.-, 1.5.1.29, 1.5.1.39, 1.5.1.41, 1.5.1.42
   2 H(+) + NADH(2-) + flavin mononucleotide <-> FMNH2 + NAD(+)  (intracellular)
   Genes: AARI_RS03590

8. D-ribulose 5-phosphate formate-lyase (L-3,4-dihydroxybutan-2-one 4-phosphate-forming), EC 4.1.99.12
   H(+) + 1-deoxy-L-glycero-tetrulose 4-phosphate + formate <-> D-ribulose 5-phosphate(2-)  (intracellular)
   Genes: AARI_RS10675 or MetaCyc_GI6T_2128_MONOMER

9. ATP:riboflavin 5'-phosphotransferase, EC 2.7.1.26
   H(+) + flavin mononucleotide + ADP <-> riboflavin + ATP  (intracellular)
   Genes: AARI_RS05760 or MetaCyc_GI6T_1114_MONOMER

10. 6,7-Dimethyl-8-(1-D-ribityl)lumazine:6,7-dimethyl-8-(1-D-ribityl)lumazine 2,3-butanediyltransferase, EC 2.5.1.9
   H(+) + riboflavin + 5-amino-6-(D-ribitylamino)uracil <-> H(+) + 2 6,7-dimethyl-8-(1-D-ribityl)lumazine  (intracellular)
   Genes: AARI_RS10680 or MetaCyc_GI6T_1023_MONOMER or MetaCyc_GI6T_2127_MONOMER or MetaCyc_GI6T_2129_MONOMER

11. 5-amino-6-(D-ribitylamino)uracil butanedionetransferase, EC 2.5.1.78, 2.5.1.9
   H(+) + 6,7-dimethyl-8-(1-D-ribityl)lumazine + 2 H2O + phosphate <-> H(+) + 1-deoxy-L-glycero-tetrulose 4-phosphate + 5-amino-6-(D-ribitylamino)uracil  (intracellular)
   Genes: AARI_RS05325 or ribH or MetaCyc_GI6T_2127_MONOMER

12. CTP:riboflavin 5'-phosphotransferase, EC 2.7.1.161
   H(+) + CDP + flavin mononucleotide <-> riboflavin + CTP(3-)  (intracellular)
   Genes: AARI_RS05760

Genes: AARI_RS10675, MetaCyc_GI6T_2128_MONOMER, AARI_RS05760, MetaCyc_GI6T_1114_MONOMER, ribD, MetaCyc_GI6T_2130_MONOMER, AARI_RS05325, ribH, MetaCyc_GI6T_2127_MONOMER, AARI_RS10680, MetaCyc_GI6T_1023_MONOMER, MetaCyc_GI6T_2129_MONOMER, AARI_RS03590, MetaCyc_GI6T_671_MONOMER, MetaCyc_GI6T_1081_MONOMER, MetaCyc_GI6T_2936_MONOMER, MetaCyc_GI6T_3233_MONOMER, MetaCyc_GI6T_3236_MONOMER